One subsystem of AGORA2 Rhodococcus equi ATCC 33707, a genome-scale metabolic model of Rhodococcus equi ATCC 33707, version 2.01: 157 reactions and 116 genes (part 1 of 2).

1. 2-Demethylmenaquinone 8 uptake via ABC transporter
   2-Demethylmenaquinone 8 [extracellular space] + ATP [cytosol] + H2O [cytosol] → 2-Demethylmenaquinone 8 [cytosol] + ADP [cytosol] + H+ [cytosol] + phosphate [cytosol]

2. 2-Hydroxyphenylacetate transport in via proton symport reversible
   2-Hydroxyphenylacetate [extracellular space] + H+ [extracellular space] ⇌ 2-Hydroxyphenylacetate [cytosol] + H+ [cytosol]

3. L-Dopa transport in via proton symport
   L-dopa [extracellular space] + H+ [extracellular space] → L-dopa [cytosol] + H+ [cytosol]

4. 3-Methyl-2-oxopentanoate transport via proton symport reversible
   3-methyl-2-oxopentanoate [extracellular space] + H+ [extracellular space] ⇌ 3-methyl-2-oxopentanoate [cytosol] + H+ [cytosol]

5. 4-aminobenzoic acid transport via proton symport
   4-Aminobenzoate [extracellular space] + H+ [extracellular space] → 4-Aminobenzoate [cytosol] + H+ [cytosol]

6. L-Dopa transport in via proton symport
   5-hydroxy-L-tryptophan [extracellular space] + H+ [extracellular space] → 5-hydroxy-L-tryptophan [cytosol] + H+ [cytosol]

7. Acetaldehyde Reversible Transport
   Acetaldehyde [extracellular space] ⇌ Acetaldehyde [cytosol]

8. acetate transporter
   Acetate [extracellular space] ⇌ Acetate [cytosol]

9. Adenosylcobalamin transport via ABC system
   Adenosylcobalamin [extracellular space] + ATP [cytosol] + H2O [cytosol] → Adenosylcobalamin [cytosol] + ADP [cytosol] + H+ [cytosol] + phosphate [cytosol]
   Genes: 525370.3.3741_55.peg or 525370.3.3742_56.peg

10. 2-oxoglutarate reversible transport via symport
   2-Oxoglutarate [extracellular space] + H+ [extracellular space] ⇌ 2-Oxoglutarate [cytosol] + H+ [cytosol]

11. L-alanyl-L-aspartate transport via ABC system
   L-alanyl-L-aspartate [extracellular space] + ATP [cytosol] + H2O [cytosol] → ADP [cytosol] + L-alanyl-L-aspartate [cytosol] + H+ [cytosol] + phosphate [cytosol]
   Genes: ((g.26854.CDS.377 or g.26854.CDS.4612 or g.26854.CDS.2804)) or ((g.26854.CDS.2927 or g.26854.CDS.525 or g.26854.CDS.4312 or g.26854.CDS.441)) or ((g.26854.CDS.3362 or g.26854.CDS.2308 or g.26854.CDS.2705 or g.26854.CDS.4206 or g.26854.CDS.2188 or g.26854.CDS.4929 or g.26854.CDS.4221 or g.26854.CDS.916 or g.26854.CDS.879 or g.26854.CDS.1604))

12. L-alanyl-L-glutamine transport via ABC system
   L-alanyl-L-glutamine [extracellular space] + ATP [cytosol] + H2O [cytosol] → ADP [cytosol] + L-alanyl-L-glutamine [cytosol] + H+ [cytosol] + phosphate [cytosol]
   Genes: ((g.26854.CDS.377 or g.26854.CDS.4612 or g.26854.CDS.2804)) or ((g.26854.CDS.4312 or g.26854.CDS.441 or g.26854.CDS.525 or g.26854.CDS.2927)) or ((g.26854.CDS.4206 or g.26854.CDS.2188 or g.26854.CDS.4929 or g.26854.CDS.4221 or g.26854.CDS.3362 or g.26854.CDS.2705 or g.26854.CDS.2308 or g.26854.CDS.1604 or g.26854.CDS.879 or g.26854.CDS.916))

13. L-alanyl-L-glutamate transport via ABC system
   L-alanyl-L-glutamate [extracellular space] + ATP [cytosol] + H2O [cytosol] → ADP [cytosol] + L-alanyl-L-glutamate [cytosol] + H+ [cytosol] + phosphate [cytosol]
   Genes: ((g.26854.CDS.2804 or g.26854.CDS.4612 or g.26854.CDS.377)) or ((g.26854.CDS.525 or g.26854.CDS.2927 or g.26854.CDS.4312 or g.26854.CDS.441)) or ((g.26854.CDS.916 or g.26854.CDS.1604 or g.26854.CDS.879 or g.26854.CDS.3362 or g.26854.CDS.2705 or g.26854.CDS.2308 or g.26854.CDS.2188 or g.26854.CDS.4206 or g.26854.CDS.4221 or g.26854.CDS.4929))

14. L-alanylglycine transport via ABC system
   L-alanylglycine [extracellular space] + ATP [cytosol] + H2O [cytosol] → ADP [cytosol] + L-alanylglycine [cytosol] + H+ [cytosol] + phosphate [cytosol]
   Genes: ((g.26854.CDS.377 or g.26854.CDS.2804 or g.26854.CDS.4612)) or ((g.26854.CDS.4312 or g.26854.CDS.441 or g.26854.CDS.525 or g.26854.CDS.2927)) or ((g.26854.CDS.3362 or g.26854.CDS.2705 or g.26854.CDS.2308 or g.26854.CDS.4206 or g.26854.CDS.2188 or g.26854.CDS.4929 or g.26854.CDS.4221 or g.26854.CDS.916 or g.26854.CDS.879 or g.26854.CDS.1604))

15. L-alanyl-L-histidine transport via ABC system
   L-alanyl-L-histidine [extracellular space] + ATP [cytosol] + H2O [cytosol] → ADP [cytosol] + L-alanyl-L-histidine [cytosol] + H+ [cytosol] + phosphate [cytosol]
   Genes: ((g.26854.CDS.2804 or g.26854.CDS.4612 or g.26854.CDS.377)) or ((g.26854.CDS.2927 or g.26854.CDS.525 or g.26854.CDS.4312 or g.26854.CDS.441)) or ((g.26854.CDS.4206 or g.26854.CDS.2188 or g.26854.CDS.4929 or g.26854.CDS.4221 or g.26854.CDS.3362 or g.26854.CDS.2705 or g.26854.CDS.2308 or g.26854.CDS.1604 or g.26854.CDS.879 or g.26854.CDS.916))

16. L-alanyl-L-leucine transport via ABC system
   L-alanyl-L-leucine [extracellular space] + ATP [cytosol] + H2O [cytosol] → ADP [cytosol] + L-alanyl-L-leucine [cytosol] + H+ [cytosol] + phosphate [cytosol]
   Genes: ((g.26854.CDS.377 or g.26854.CDS.4612 or g.26854.CDS.2804)) or ((g.26854.CDS.525 or g.26854.CDS.2927 or g.26854.CDS.441 or g.26854.CDS.4312)) or ((g.26854.CDS.2705 or g.26854.CDS.2308 or g.26854.CDS.3362 or g.26854.CDS.4929 or g.26854.CDS.4221 or g.26854.CDS.4206 or g.26854.CDS.2188 or g.26854.CDS.916 or g.26854.CDS.1604 or g.26854.CDS.879))

17. Transport of Alanine via Pat4
   L-alanine [extracellular space] ⇌ L-alanine [cytosol]
   Genes: 525370.3.4486.peg

18. L-alanyl-L-threonine transport via ABC system
   L-alanyl-L-threonine [extracellular space] + ATP [cytosol] + H2O [cytosol] → ADP [cytosol] + L-alanyl-L-threonine [cytosol] + H+ [cytosol] + phosphate [cytosol]
   Genes: ((g.26854.CDS.377 or g.26854.CDS.4612 or g.26854.CDS.2804)) or ((g.26854.CDS.441 or g.26854.CDS.4312 or g.26854.CDS.2927 or g.26854.CDS.525)) or ((g.26854.CDS.1604 or g.26854.CDS.879 or g.26854.CDS.916 or g.26854.CDS.2188 or g.26854.CDS.4206 or g.26854.CDS.4221 or g.26854.CDS.4929 or g.26854.CDS.3362 or g.26854.CDS.2308 or g.26854.CDS.2705))

19. Allatoin transport in via proton symport
   Allantoin [extracellular space] + H+ [extracellular space] ⇌ Allantoin [cytosol] + H+ [cytosol]
   Genes: g.26854.CDS.4398

20. arsenite transport via diffusion
   arsenite [extracellular space] ⇌ arsenite [cytosol]
   Genes: g.26854.CDS.4468

21. Arsenate transport via permease
   arsenate [extracellular space] ⇌ arsenate [cytosol]
   Genes: g.26854.CDS.4468

22. Biotin transport via ABC system
   ATP [cytosol] + Biotin [extracellular space] + H2O [cytosol] → ADP [cytosol] + Biotin [cytosol] + H+ [cytosol] + phosphate [cytosol]
   Genes: 525370.3.225_17.peg

23. Butanol transport via proton symport, reversible
   butanol [extracellular space] + H+ [extracellular space] ⇌ butanol [cytosol] + H+ [cytosol]

24. butanesulfonate transport via ABC system
   ATP [cytosol] + butanesulfonate [extracellular space] + H2O [cytosol] → ADP [cytosol] + butanesulfonate [cytosol] + H+ [cytosol] + phosphate [cytosol]
   Genes: (g.26854.CDS.1796 or g.26854.CDS.4846) and (g.26854.CDS.1898 or g.26854.CDS.4477 or g.26854.CDS.1278) and (g.26854.CDS.4465 or g.26854.CDS.939 or g.26854.CDS.1239)

25. Butyrate Transport via Proton Symport, Reversible
   Butyrate [extracellular space] + H+ [extracellular space] ⇌ Butyrate [cytosol] + H+ [cytosol]

26. Benzamide transport via proton symport
   Benzamide [extracellular space] + H+ [extracellular space] ⇌ Benzamide [cytosol] + H+ [cytosol]

27. beta-glucuronidase reaction product export Benzoate
   benzoate [cytosol] → benzoate [extracellular space]

28. Calcium transport via proton antiport, irreversible
   calcium(2+) [extracellular space] + H+ [cytosol] → calcium(2+) [cytosol] + H+ [extracellular space]

29. Cob(1)alamin transport via ABC system, EC 3.6.3.33
   ATP [cytosol] + Cob(I)alamin [extracellular space] + H2O [cytosol] → ADP [cytosol] + Cob(I)alamin [cytosol] + H+ [cytosol] + phosphate [cytosol]
   Genes: (g.26854.CDS.3411) and (g.26854.CDS.3337)

30. Cob(II)alamin transport via ABC system
   ATP [cytosol] + Cob(II)alamin [extracellular space] + H2O [cytosol] → ADP [cytosol] + Cob(II)alamin [cytosol] + H+ [cytosol] + phosphate [cytosol]
   Genes: (g.26854.CDS.3411) and (g.26854.CDS.3337)

31. cadmium transport out via ABC system, EC 3.6.3.3, 3.6.3.46
   ATP [cytosol] + Cadmium [cytosol] + H2O [cytosol] → ADP [cytosol] + Cadmium [extracellular space] + H+ [cytosol] + phosphate [cytosol]
   Genes: g.26854.CDS.3907 or g.26854.CDS.3508 or g.26854.CDS.960 or g.26854.CDS.834

32. cadmium transport out via antiport, reversible
   Cadmium [cytosol] + H+ [extracellular space] + potassium [extracellular space] ⇌ Cadmium [extracellular space] + H+ [cytosol] + potassium [cytosol]
   Genes: g.26854.CDS.1001

33. potassium transport via uniport reversible (facilitated diffusion)
   potassium [extracellular space] ⇌ potassium [cytosol]

34. potassium proton antiporter irreversible
   H+ [extracellular space] + potassium [cytosol] → H+ [cytosol] + potassium [extracellular space]
   Genes: g.26854.CDS.616 or g.26854.CDS.885

35. H+/K+ Gastric/Non-Gastric P-ATPase And ABC ATPase, EC 3.6.3.10, 3.6.3.12
   ATP [cytosol] + H2O [cytosol] + potassium [extracellular space] → ADP [cytosol] + H+ [extracellular space] + potassium [cytosol] + phosphate [cytosol]
   Genes: ((g.26854.CDS.3124)) or ((g.26854.CDS.3669)) or ((g.26854.CDS.3015))

36. Zinc transport out via antiport
   H+ [extracellular space] + potassium [extracellular space] + Zinc [cytosol] ⇌ H+ [cytosol] + potassium [cytosol] + Zinc [extracellular space]
   Genes: g.26854.CDS.1001

37. zinc transport via ABC system, EC 3.6.3.5
   ATP [cytosol] + H2O [cytosol] + Zinc [extracellular space] → ADP [cytosol] + H+ [cytosol] + phosphate [cytosol] + Zinc [cytosol]
   Genes: (g.26854.CDS.2881) and (g.26854.CDS.2555) and (g.26854.CDS.2111)

38. L-cysteinylglycine transport via ABC system
   ATP [cytosol] + L-cysteinylglycine [extracellular space] + H2O [cytosol] → ADP [cytosol] + L-cysteinylglycine [cytosol] + H+ [cytosol] + phosphate [cytosol]
   Genes: ((g.26854.CDS.377 or g.26854.CDS.2804 or g.26854.CDS.4612)) or ((g.26854.CDS.2927 or g.26854.CDS.525 or g.26854.CDS.4312 or g.26854.CDS.441)) or ((g.26854.CDS.3362 or g.26854.CDS.2705 or g.26854.CDS.2308 or g.26854.CDS.4206 or g.26854.CDS.2188 or g.26854.CDS.4929 or g.26854.CDS.4221 or g.26854.CDS.916 or g.26854.CDS.879 or g.26854.CDS.1604))

39. choline transport via proton symport, reversible
   Choline [extracellular space] + H+ [extracellular space] ⇌ Choline [cytosol] + H+ [cytosol]
   Genes: g.26854.CDS.3922 or g.26854.CDS.562

40. CO2 Transporter via Diffusion
   CO2 [extracellular space] ⇌ CO2 [cytosol]

41. cobalt transport in/out via permease (no H+)
   Co2+ [cytosol] ⇌ Co2+ [extracellular space]
   Genes: g.26854.CDS.391 or g.26854.CDS.4614

42. cytosine transport inout via proton symporter
   cytosine [extracellular space] + H+ [extracellular space] ⇌ cytosine [cytosol] + H+ [cytosol]
   Genes: g.26854.CDS.4398

43. D-Alanine Transport via Proton Symport
   D-alanine [extracellular space] + H+ [extracellular space] ⇌ D-alanine [cytosol] + H+ [cytosol]
   Genes: ((g.26854.CDS.4079)) or ((g.26854.CDS.4079))

44. 2,3-dihydroxicinnamic acid transport in via proton symport reversible
   2,3-dihydroxicinnamic acid [extracellular space] + H+ [extracellular space] ⇌ 2,3-dihydroxicinnamic acid [cytosol] + H+ [cytosol]

45. 3-(2,3-Dihydroxyphenyl)propanoate transport in via proton symport reversible
   3-(2,3-Dihydroxyphenyl)propanoate [extracellular space] + H+ [extracellular space] ⇌ 3-(2,3-Dihydroxyphenyl)propanoate [cytosol] + H+ [cytosol]

46. Dopamine transport out via proton symport
   Dopamine [cytosol] + H+ [cytosol] → Dopamine [extracellular space] + H+ [extracellular space]

47. Deoxyribose transport via ABC system
   ATP [cytosol] + 2-deoxy-D-ribose [extracellular space] + H2O [cytosol] → ADP [cytosol] + 2-deoxy-D-ribose [cytosol] + H+ [cytosol] + phosphate [cytosol]
   Genes: (g.26854.CDS.53) and (g.26854.CDS.53) and (g.26854.CDS.887)

48. d_Serine transport via proton symport
   H+ [extracellular space] + D-serine [extracellular space] ⇌ H+ [cytosol] + D-serine [cytosol]
   Genes: g.26854.CDS.4079

49. ethanesulfonate transport via ABC system
   ATP [cytosol] + ethanesulfonate [extracellular space] + H2O [cytosol] → ADP [cytosol] + ethanesulfonate [cytosol] + H+ [cytosol] + phosphate [cytosol]
   Genes: (g.26854.CDS.1278 or g.26854.CDS.1898 or g.26854.CDS.4477) and (g.26854.CDS.1239 or g.26854.CDS.4465 or g.26854.CDS.939) and (g.26854.CDS.4846 or g.26854.CDS.1796)

50. ethanol reversible transport via proton symport
   Ethanol [extracellular space] + H+ [extracellular space] ⇌ Ethanol [cytosol] + H+ [cytosol]

51. iron (III) transport via ABC system, EC 3.6.3.30
   ATP [cytosol] + Fe3+ [extracellular space] + H2O [cytosol] → ADP [cytosol] + Fe3+ [cytosol] + H+ [cytosol] + phosphate [cytosol]

52. iron III transport
   Fe3+ [extracellular space] → Fe3+ [cytosol]
   Genes: (g.26854.CDS.4427) and (g.26854.CDS.4273)

53. iron (III) dicitrate transport via ABC system
   ATP [cytosol] + 2 Citrate [extracellular space] + Fe3+ [extracellular space] + H2O [cytosol] → ADP [cytosol] + 2 Citrate [cytosol] + Fe3+ [cytosol] + H+ [cytosol] + phosphate [cytosol]
   Genes: g.26854.CDS.175 or g.26854.CDS.3050

54. fumarate reversible transport via symport
   Fumarate [extracellular space] + H+ [extracellular space] ⇌ Fumarate [cytosol] + H+ [cytosol]

55. Glycoaldehydye reversible transport
   glycolaldehyde [extracellular space] ⇌ glycolaldehyde [cytosol]

56. D-glucose transport in via proton symport
   D-glucose [extracellular space] + H+ [extracellular space] → D-glucose [cytosol] + H+ [cytosol]
   Genes: g.26854.CDS.168

57. L-glutamate transport via proton symport, reversible
   L-glutamate [extracellular space] + H+ [extracellular space] ⇌ L-glutamate [cytosol] + H+ [cytosol]
   Genes: g.26854.CDS.4466

58. Glycyl-L-asparagine transport via ABC system
   ATP [cytosol] + Glycyl-L-asparagine [extracellular space] + H2O [cytosol] → ADP [cytosol] + Glycyl-L-asparagine [cytosol] + H+ [cytosol] + phosphate [cytosol]
   Genes: ((g.26854.CDS.377 or g.26854.CDS.2804 or g.26854.CDS.4612)) or ((g.26854.CDS.2927 or g.26854.CDS.525 or g.26854.CDS.441 or g.26854.CDS.4312)) or ((g.26854.CDS.916 or g.26854.CDS.1604 or g.26854.CDS.879 or g.26854.CDS.2705 or g.26854.CDS.2308 or g.26854.CDS.3362 or g.26854.CDS.4929 or g.26854.CDS.4221 or g.26854.CDS.4206 or g.26854.CDS.2188))

59. Glycyl-L-aspartate transport via ABC system
   ATP [cytosol] + Glycyl-L-aspartate [extracellular space] + H2O [cytosol] → ADP [cytosol] + Glycyl-L-aspartate [cytosol] + H+ [cytosol] + phosphate [cytosol]
   Genes: ((g.26854.CDS.377 or g.26854.CDS.4612 or g.26854.CDS.2804)) or ((g.26854.CDS.4312 or g.26854.CDS.441 or g.26854.CDS.2927 or g.26854.CDS.525)) or ((g.26854.CDS.916 or g.26854.CDS.879 or g.26854.CDS.1604 or g.26854.CDS.3362 or g.26854.CDS.2705 or g.26854.CDS.2308 or g.26854.CDS.2188 or g.26854.CDS.4206 or g.26854.CDS.4221 or g.26854.CDS.4929))

60. Glycine betaine transport via ABC system
   ATP [cytosol] + glycine betaine [extracellular space] + H2O [cytosol] → ADP [cytosol] + glycine betaine [cytosol] + H+ [cytosol] + phosphate [cytosol]
   Genes: ((g.26854.CDS.679 or g.26854.CDS.3516)) or ((g.26854.CDS.361)) or ((g.26854.CDS.3330))

61. sn-Glycerol 3-phosphate transport via ABC system, EC 3.6.3.20
   ATP [cytosol] + Glycerol 3-phosphate [extracellular space] + H2O [cytosol] → ADP [cytosol] + Glycerol 3-phosphate [cytosol] + H+ [cytosol] + phosphate [cytosol]
   Genes: ((g.26854.CDS.2537)) or ((g.26854.CDS.2785))

62. Gly-Cys ABC transporter
   ATP [cytosol] + Gly-Cys [extracellular space] + H2O [cytosol] → ADP [cytosol] + Gly-Cys [cytosol] + H+ [cytosol] + phosphate [cytosol]
   Genes: ((g.26854.CDS.377 or g.26854.CDS.2804 or g.26854.CDS.4612)) or ((g.26854.CDS.441 or g.26854.CDS.4312 or g.26854.CDS.525 or g.26854.CDS.2927)) or ((g.26854.CDS.4206 or g.26854.CDS.2188 or g.26854.CDS.4929 or g.26854.CDS.4221 or g.26854.CDS.3362 or g.26854.CDS.2705 or g.26854.CDS.2308 or g.26854.CDS.879 or g.26854.CDS.1604 or g.26854.CDS.916))

63. Glycerol Transport via Channel
   Glycerol [cytosol] ⇌ Glycerol [extracellular space]

64. Glycyl-L-glutamine transport via ABC system
   ATP [cytosol] + Glycyl-L-glutamine [extracellular space] + H2O [cytosol] → ADP [cytosol] + Glycyl-L-glutamine [cytosol] + H+ [cytosol] + phosphate [cytosol]
   Genes: ((g.26854.CDS.2804 or g.26854.CDS.4612 or g.26854.CDS.377)) or ((g.26854.CDS.4312 or g.26854.CDS.441 or g.26854.CDS.525 or g.26854.CDS.2927)) or ((g.26854.CDS.879 or g.26854.CDS.1604 or g.26854.CDS.916 or g.26854.CDS.2188 or g.26854.CDS.4206 or g.26854.CDS.4221 or g.26854.CDS.4929 or g.26854.CDS.3362 or g.26854.CDS.2705 or g.26854.CDS.2308))

65. Glycyl-L-glutamate transport via ABC system
   ATP [cytosol] + Glycyl-L-glutamate [extracellular space] + H2O [cytosol] → ADP [cytosol] + Glycyl-L-glutamate [cytosol] + H+ [cytosol] + phosphate [cytosol]
   Genes: ((g.26854.CDS.377 or g.26854.CDS.4612 or g.26854.CDS.2804)) or ((g.26854.CDS.4312 or g.26854.CDS.441 or g.26854.CDS.2927 or g.26854.CDS.525)) or ((g.26854.CDS.879 or g.26854.CDS.1604 or g.26854.CDS.916 or g.26854.CDS.4221 or g.26854.CDS.4929 or g.26854.CDS.2188 or g.26854.CDS.4206 or g.26854.CDS.2308 or g.26854.CDS.2705 or g.26854.CDS.3362))

66. Transport of Glycylleucine by the Apical Pept1 Amino Acid Transporters
   Glycylleucine [extracellular space] + H+ [extracellular space] → Glycylleucine [cytosol] + H+ [cytosol]
   Genes: ((g.26854.CDS.377 or g.26854.CDS.2804 or g.26854.CDS.4612)) or ((g.26854.CDS.525 or g.26854.CDS.2927 or g.26854.CDS.441 or g.26854.CDS.4312)) or ((g.26854.CDS.3362 or g.26854.CDS.2308 or g.26854.CDS.2705 or g.26854.CDS.4206 or g.26854.CDS.2188 or g.26854.CDS.4929 or g.26854.CDS.4221 or g.26854.CDS.916 or g.26854.CDS.1604 or g.26854.CDS.879))

67. Glycyl-L-methionine transport via ABC system
   ATP [cytosol] + Glycyl-L-methionine [extracellular space] + H2O [cytosol] → ADP [cytosol] + Glycyl-L-methionine [cytosol] + H+ [cytosol] + phosphate [cytosol]
   Genes: ((g.26854.CDS.377 or g.26854.CDS.2804 or g.26854.CDS.4612)) or ((g.26854.CDS.4312 or g.26854.CDS.441 or g.26854.CDS.2927 or g.26854.CDS.525)) or ((g.26854.CDS.1604 or g.26854.CDS.879 or g.26854.CDS.916 or g.26854.CDS.4929 or g.26854.CDS.4221 or g.26854.CDS.4206 or g.26854.CDS.2188 or g.26854.CDS.2308 or g.26854.CDS.2705 or g.26854.CDS.3362))

68. Glycyl-L-phenylalanine transport via ABC system
   ATP [cytosol] + Glycylphenylalanine [extracellular space] + H2O [cytosol] → ADP [cytosol] + Glycylphenylalanine [cytosol] + H+ [cytosol] + phosphate [cytosol]
   Genes: ((g.26854.CDS.2804 or g.26854.CDS.4612 or g.26854.CDS.377)) or ((g.26854.CDS.525 or g.26854.CDS.2927 or g.26854.CDS.441 or g.26854.CDS.4312)) or ((g.26854.CDS.3362 or g.26854.CDS.2308 or g.26854.CDS.2705 or g.26854.CDS.2188 or g.26854.CDS.4206 or g.26854.CDS.4221 or g.26854.CDS.4929 or g.26854.CDS.916 or g.26854.CDS.879 or g.26854.CDS.1604))

69. Glycyl-L-proline transport via ABC system
   ATP [cytosol] + Glycylproline [extracellular space] + H2O [cytosol] → ADP [cytosol] + Glycylproline [cytosol] + H+ [cytosol] + phosphate [cytosol]
   Genes: ((g.26854.CDS.4612 or g.26854.CDS.2804 or g.26854.CDS.377)) or ((g.26854.CDS.4312 or g.26854.CDS.441 or g.26854.CDS.525 or g.26854.CDS.2927)) or ((g.26854.CDS.4206 or g.26854.CDS.2188 or g.26854.CDS.4929 or g.26854.CDS.4221 or g.26854.CDS.3362 or g.26854.CDS.2705 or g.26854.CDS.2308 or g.26854.CDS.1604 or g.26854.CDS.879 or g.26854.CDS.916))

Subsystem: Transport, extracellular